A KEGG organism pathway
Organism: Bartonella apis (Prokaryotes > Bacteria > Alphaproteobacteria > Bartonella)
Derived from the reference map by orthology, which does not show that the pathway is active here.

Reaction sequence 1
1. Acetyl-[acyl-carrier protein] + Malonyl-[acyl-carrier protein] => Acetoacetyl-[acp]. Acetyl-[acyl-carrier protein] + Malonyl-[acyl-carrier protein] <=> Acetoacetyl-[acp] + CO2 + Acyl-carrier protein (R04355, EC 2.3.1.179, 2.3.1.41). Catalysed by 3-oxoacyl-[acyl-carrier-protein] synthase I: BBC0122_003030; 3-oxoacyl-[acyl-carrier-protein] synthase II: BBC0122_008720, BBC0122_010580, BBC0122_010590.
2. Acetoacetyl-[acp] => (3R)-3-Hydroxybutanoyl-[acyl-carrier protein]. (3R)-3-Hydroxybutanoyl-[acyl-carrier protein] + NADP+ <=> Acetoacetyl-[acp] + NADPH + H+ (R04533, EC 1.1.1.100). Catalysed by 3-oxoacyl-[acyl-carrier protein] reductase: BBC0122_004190, BBC0122_008700, BBC0122_010620.
3. (3R)-3-Hydroxybutanoyl-[acyl-carrier protein] => But-2-enoyl-[acyl-carrier protein]. (3R)-3-Hydroxybutanoyl-[acyl-carrier protein] <=> But-2-enoyl-[acyl-carrier protein] + H2O (R04428, EC 4.2.1.59). Catalysed by 3-hydroxyacyl-[acyl-carrier protein] dehydratase / trans-2-decenoyl-[acyl-carrier protein] isomerase: BBC0122_003040; 3-hydroxyacyl-[acyl-carrier-protein] dehydratase: BBC0122_009990.
4. But-2-enoyl-[acyl-carrier protein] => Butyryl-[acp]. Butyryl-[acp] + NAD+ <=> But-2-enoyl-[acyl-carrier protein] + NADH + H+ (R04429, EC 1.3.1.9). Catalysed by enoyl-[acyl-carrier protein] reductase I: BBC0122_003020, BBC0122_007020. Alternatively: Butyryl-[acp] + NADP+ <=> But-2-enoyl-[acyl-carrier protein] + NADPH + H+ (R04430, EC 1.3.1.10). Catalysed by enoyl-[acyl-carrier protein] reductase I: BBC0122_003020, BBC0122_007020.
5. Butyryl-[acp] + Malonyl-[acyl-carrier protein] => 3-Oxohexanoyl-[acp]. Butyryl-[acp] + Malonyl-[acyl-carrier protein] <=> 3-Oxohexanoyl-[acp] + CO2 + Acyl-carrier protein (R04952, EC 2.3.1.179, 2.3.1.41). Catalysed by 3-oxoacyl-[acyl-carrier-protein] synthase I: BBC0122_003030; 3-oxoacyl-[acyl-carrier-protein] synthase II: BBC0122_008720, BBC0122_010580, BBC0122_010590.
6. 3-Oxohexanoyl-[acp] => (3R)-3-Hydroxyhexanoyl-[acyl-carrier protein]. (3R)-3-Hydroxyhexanoyl-[acyl-carrier protein] + NADP+ <=> 3-Oxohexanoyl-[acp] + NADPH + H+ (R04953, EC 1.1.1.100). Catalysed by 3-oxoacyl-[acyl-carrier protein] reductase: BBC0122_004190, BBC0122_008700, BBC0122_010620.
7. (3R)-3-Hydroxyhexanoyl-[acyl-carrier protein] => trans-Hex-2-enoyl-[acp]. (3R)-3-Hydroxyhexanoyl-[acyl-carrier protein] <=> trans-Hex-2-enoyl-[acp] + H2O (R04954, EC 4.2.1.59). Catalysed by 3-hydroxyacyl-[acyl-carrier protein] dehydratase / trans-2-decenoyl-[acyl-carrier protein] isomerase: BBC0122_003040; 3-hydroxyacyl-[acyl-carrier-protein] dehydratase: BBC0122_009990.
8. trans-Hex-2-enoyl-[acp] => Hexanoyl-[acp]. Hexanoyl-[acp] + NAD+ <=> trans-Hex-2-enoyl-[acp] + NADH + H+ (R04955, EC 1.3.1.9). Catalysed by enoyl-[acyl-carrier protein] reductase I: BBC0122_003020, BBC0122_007020. Alternatively: Hexanoyl-[acp] + NADP+ <=> trans-Hex-2-enoyl-[acp] + NADPH + H+ (R04956, EC 1.3.1.10). Catalysed by enoyl-[acyl-carrier protein] reductase I: BBC0122_003020, BBC0122_007020.
9. Hexanoyl-[acp] + Malonyl-[acyl-carrier protein] => 3-Oxooctanoyl-[acp]. Hexanoyl-[acp] + Malonyl-[acyl-carrier protein] <=> 3-Oxooctanoyl-[acp] + CO2 + Acyl-carrier protein (R04957, EC 2.3.1.179, 2.3.1.41). Catalysed by 3-oxoacyl-[acyl-carrier-protein] synthase I: BBC0122_003030; 3-oxoacyl-[acyl-carrier-protein] synthase II: BBC0122_008720, BBC0122_010580, BBC0122_010590.
10. 3-Oxooctanoyl-[acp] => (3R)-3-Hydroxyoctanoyl-[acyl-carrier protein]. (3R)-3-Hydroxyoctanoyl-[acyl-carrier protein] + NADP+ <=> 3-Oxooctanoyl-[acp] + NADPH + H+ (R04536, EC 1.1.1.100). Catalysed by 3-oxoacyl-[acyl-carrier protein] reductase: BBC0122_004190, BBC0122_008700, BBC0122_010620.
11. (3R)-3-Hydroxyoctanoyl-[acyl-carrier protein] => trans-Oct-2-enoyl-[acp]. (3R)-3-Hydroxyoctanoyl-[acyl-carrier protein] <=> trans-Oct-2-enoyl-[acp] + H2O (R04537, EC 4.2.1.59). Catalysed by 3-hydroxyacyl-[acyl-carrier protein] dehydratase / trans-2-decenoyl-[acyl-carrier protein] isomerase: BBC0122_003040; 3-hydroxyacyl-[acyl-carrier-protein] dehydratase: BBC0122_009990.
12. trans-Oct-2-enoyl-[acp] => Octanoyl-[acp]. Octanoyl-[acp] + NAD+ <=> trans-Oct-2-enoyl-[acp] + NADH + H+ (R04958, EC 1.3.1.9). Catalysed by enoyl-[acyl-carrier protein] reductase I: BBC0122_003020, BBC0122_007020. Alternatively: Octanoyl-[acp] + NADP+ <=> trans-Oct-2-enoyl-[acp] + NADPH + H+ (R04959, EC 1.3.1.10). Catalysed by enoyl-[acyl-carrier protein] reductase I: BBC0122_003020, BBC0122_007020.
13. Octanoyl-[acp] + Malonyl-[acyl-carrier protein] => 3-Oxodecanoyl-[acp]. Octanoyl-[acp] + Malonyl-[acyl-carrier protein] <=> 3-Oxodecanoyl-[acp] + CO2 + Acyl-carrier protein (R04960, EC 2.3.1.179, 2.3.1.41). Catalysed by 3-oxoacyl-[acyl-carrier-protein] synthase I: BBC0122_003030; 3-oxoacyl-[acyl-carrier-protein] synthase II: BBC0122_008720, BBC0122_010580, BBC0122_010590.
14. 3-Oxodecanoyl-[acp] => (3R)-3-Hydroxydecanoyl-[acyl-carrier protein]. (3R)-3-Hydroxydecanoyl-[acyl-carrier protein] + NADP+ <=> 3-Oxodecanoyl-[acp] + NADPH (R04534, EC 1.1.1.100). Catalysed by 3-oxoacyl-[acyl-carrier protein] reductase: BBC0122_004190, BBC0122_008700, BBC0122_010620.
15. (3R)-3-Hydroxydecanoyl-[acyl-carrier protein] => trans-Dec-2-enoyl-[acp]. (3R)-3-Hydroxydecanoyl-[acyl-carrier protein] <=> trans-Dec-2-enoyl-[acp] + H2O (R04535, EC 4.2.1.59). Catalysed by 3-hydroxyacyl-[acyl-carrier protein] dehydratase / trans-2-decenoyl-[acyl-carrier protein] isomerase: BBC0122_003040; 3-hydroxyacyl-[acyl-carrier-protein] dehydratase: BBC0122_009990.
16. trans-Dec-2-enoyl-[acp] => Decanoyl-[acp]. Decanoyl-[acp] + NAD+ <=> trans-Dec-2-enoyl-[acp] + NADH + H+ (R04961, EC 1.3.1.9). Catalysed by enoyl-[acyl-carrier protein] reductase I: BBC0122_003020, BBC0122_007020. Alternatively: Decanoyl-[acp] + NADP+ <=> trans-Dec-2-enoyl-[acp] + NADPH + H+ (R04962, EC 1.3.1.10). Catalysed by enoyl-[acyl-carrier protein] reductase I: BBC0122_003020, BBC0122_007020.
17. Decanoyl-[acp] + Malonyl-[acyl-carrier protein] => 3-Oxododecanoyl-[acp]. Decanoyl-[acp] + Malonyl-[acyl-carrier protein] <=> 3-Oxododecanoyl-[acp] + CO2 + Acyl-carrier protein (R04963, EC 2.3.1.179, 2.3.1.41). Catalysed by 3-oxoacyl-[acyl-carrier-protein] synthase I: BBC0122_003030; 3-oxoacyl-[acyl-carrier-protein] synthase II: BBC0122_008720, BBC0122_010580, BBC0122_010590.
18. 3-Oxododecanoyl-[acp] => (3R)-3-Hydroxydodecanoyl-[acyl-carrier protein]. (3R)-3-Hydroxydodecanoyl-[acyl-carrier protein] + NADP+ <=> 3-Oxododecanoyl-[acp] + NADPH + H+ (R04964, EC 1.1.1.100). Catalysed by 3-oxoacyl-[acyl-carrier protein] reductase: BBC0122_004190, BBC0122_008700, BBC0122_010620.
19. (3R)-3-Hydroxydodecanoyl-[acyl-carrier protein] => trans-Dodec-2-enoyl-[acp]. (3R)-3-Hydroxydodecanoyl-[acyl-carrier protein] <=> trans-Dodec-2-enoyl-[acp] + H2O (R04965, EC 4.2.1.59). Catalysed by 3-hydroxyacyl-[acyl-carrier protein] dehydratase / trans-2-decenoyl-[acyl-carrier protein] isomerase: BBC0122_003040; 3-hydroxyacyl-[acyl-carrier-protein] dehydratase: BBC0122_009990.
20. trans-Dodec-2-enoyl-[acp] => Dodecanoyl-[acyl-carrier protein]. Dodecanoyl-[acyl-carrier protein] + NAD+ <=> trans-Dodec-2-enoyl-[acp] + NADH + H+ (R04724, EC 1.3.1.9). Catalysed by enoyl-[acyl-carrier protein] reductase I: BBC0122_003020, BBC0122_007020. Alternatively: Dodecanoyl-[acyl-carrier protein] + NADP+ <=> trans-Dodec-2-enoyl-[acp] + NADPH + H+ (R04725, EC 1.3.1.10). Catalysed by enoyl-[acyl-carrier protein] reductase I: BBC0122_003020, BBC0122_007020.
21. Dodecanoyl-[acyl-carrier protein] + Malonyl-[acyl-carrier protein] => 3-Oxotetradecanoyl-[acp]. Dodecanoyl-[acyl-carrier protein] + Malonyl-[acyl-carrier protein] <=> 3-Oxotetradecanoyl-[acp] + CO2 + Acyl-carrier protein (R04726, EC 2.3.1.179, 2.3.1.41). Catalysed by 3-oxoacyl-[acyl-carrier-protein] synthase I: BBC0122_003030; 3-oxoacyl-[acyl-carrier-protein] synthase II: BBC0122_008720, BBC0122_010580, BBC0122_010590.
22. 3-Oxotetradecanoyl-[acp] => (3R)-3-Hydroxytetradecanoyl-[acyl-carrier protein]. (3R)-3-Hydroxytetradecanoyl-[acyl-carrier protein] + NADP+ <=> 3-Oxotetradecanoyl-[acp] + NADPH + H+ (R04566, EC 1.1.1.100). Catalysed by 3-oxoacyl-[acyl-carrier protein] reductase: BBC0122_004190, BBC0122_008700, BBC0122_010620.
23. (3R)-3-Hydroxytetradecanoyl-[acyl-carrier protein] => trans-Tetradec-2-enoyl-[acp]. (3R)-3-Hydroxytetradecanoyl-[acyl-carrier protein] <=> trans-Tetradec-2-enoyl-[acp] + H2O (R04568, EC 4.2.1.59). Catalysed by 3-hydroxyacyl-[acyl-carrier protein] dehydratase / trans-2-decenoyl-[acyl-carrier protein] isomerase: BBC0122_003040; 3-hydroxyacyl-[acyl-carrier-protein] dehydratase: BBC0122_009990.
24. trans-Tetradec-2-enoyl-[acp] => Tetradecanoyl-[acp]. Tetradecanoyl-[acp] + NAD+ <=> trans-Tetradec-2-enoyl-[acp] + NADH + H+ (R04966, EC 1.3.1.9). Catalysed by enoyl-[acyl-carrier protein] reductase I: BBC0122_003020, BBC0122_007020. Alternatively: Tetradecanoyl-[acp] + NADP+ <=> trans-Tetradec-2-enoyl-[acp] + NADPH + H+ (R04967, EC 1.3.1.10). Catalysed by enoyl-[acyl-carrier protein] reductase I: BBC0122_003020, BBC0122_007020.
25. Tetradecanoyl-[acp] + Malonyl-[acyl-carrier protein] => 3-Oxohexadecanoyl-[acp]. Tetradecanoyl-[acp] + Malonyl-[acyl-carrier protein] <=> 3-Oxohexadecanoyl-[acp] + CO2 + Acyl-carrier protein (R04968, EC 2.3.1.179, 2.3.1.41). Catalysed by 3-oxoacyl-[acyl-carrier-protein] synthase I: BBC0122_003030; 3-oxoacyl-[acyl-carrier-protein] synthase II: BBC0122_008720, BBC0122_010580, BBC0122_010590.
26. 3-Oxohexadecanoyl-[acp] => (3R)-3-Hydroxypalmitoyl-[acyl-carrier protein]. (3R)-3-Hydroxypalmitoyl-[acyl-carrier protein] + NADP+ <=> 3-Oxohexadecanoyl-[acp] + NADPH + H+ (R04543, EC 1.1.1.100). Catalysed by 3-oxoacyl-[acyl-carrier protein] reductase: BBC0122_004190, BBC0122_008700, BBC0122_010620.
27. (3R)-3-Hydroxypalmitoyl-[acyl-carrier protein] => trans-Hexadec-2-enoyl-[acp]. (3R)-3-Hydroxypalmitoyl-[acyl-carrier protein] <=> trans-Hexadec-2-enoyl-[acp] + H2O (R04544, EC 4.2.1.59). Catalysed by 3-hydroxyacyl-[acyl-carrier protein] dehydratase / trans-2-decenoyl-[acyl-carrier protein] isomerase: BBC0122_003040; 3-hydroxyacyl-[acyl-carrier-protein] dehydratase: BBC0122_009990.
28. trans-Hexadec-2-enoyl-[acp] => Hexadecanoyl-[acp]. Hexadecanoyl-[acp] + NAD+ <=> trans-Hexadec-2-enoyl-[acp] + NADH + H+ (R04969, EC 1.3.1.9). Catalysed by enoyl-[acyl-carrier protein] reductase I: BBC0122_003020, BBC0122_007020. Alternatively: Hexadecanoyl-[acp] + NADP+ <=> trans-Hexadec-2-enoyl-[acp] + NADPH + H+ (R04970, EC 1.3.1.10). Catalysed by enoyl-[acyl-carrier protein] reductase I: BBC0122_003020, BBC0122_007020.

Reaction sequence 2 (genes listed for only part of it)
1. Acetyl-CoA => Malonyl-CoA. ATP + Acetyl-CoA + HCO3- <=> ADP + Orthophosphate + Malonyl-CoA (R00742, EC 6.4.1.2). Catalysed by acetyl-CoA carboxylase, biotin carboxylase subunit: BBC0122_013170; acetyl-CoA carboxylase carboxyl transferase subunit alpha: BBC0122_000390; acetyl-CoA carboxylase carboxyl transferase subunit beta: BBC0122_001950; acetyl-CoA carboxylase biotin carboxyl carrier protein: BBC0122_013160; acetyl-CoA/propionyl-CoA/long-chain acyl-CoA carboxylase, biotin carboxylase, biotin carboxyl carrier protein: BBC0122_020080.
2. Malonyl-CoA => Malonyl-[acyl-carrier protein]. Malonyl-CoA + Acyl-carrier protein <=> CoA + Malonyl-[acyl-carrier protein] (R01626, EC 2.3.1.39). Catalysed by [acyl-carrier-protein] S-malonyltransferase: BBC0122_008690.
3. From the substrate of step 1: Acetyl-CoA => Acetyl-[acyl-carrier protein]. Reaction R01624. No gene is listed for this step.
4. Acetyl-[acyl-carrier protein] + Malonyl-[acyl-carrier protein] => Acetoacetyl-[acp]. Reaction R04355 (BBC0122_003030, BBC0122_008720, BBC0122_010580, BBC0122_010590), as in step 1 of reaction sequence 1.
  Alternative to steps 3-4: Acetyl-CoA + Malonyl-[acyl-carrier protein] => Acetoacetyl-[acp]. Acetyl-CoA + Malonyl-[acyl-carrier protein] <=> Acetoacetyl-[acp] + CoA + CO2 (R10707, EC 2.3.1.180). Catalysed by 3-oxoacyl-[acyl-carrier-protein] synthase III: BBC0122_010380.

Further reactions
  (S)-3-Hydroxyhexadecanoyl-CoA <=> 3-Oxopalmitoyl-CoA. (S)-3-Hydroxyhexadecanoyl-CoA + NAD+ <=> 3-Oxopalmitoyl-CoA + NADH + H+ (R04737, EC 1.1.1.35). Catalysed by 3-hydroxyacyl-CoA dehydrogenase: BBC0122_004570.
  3-Oxopalmitoyl-CoA <=> Tetradecanoyl-CoA + Acetyl-CoA. Tetradecanoyl-CoA + Acetyl-CoA <=> CoA + 3-Oxopalmitoyl-CoA (R03991, EC 2.3.1.16). Catalysed by acetyl-CoA acyltransferase: BBC0122_004560.
  (S)-3-Hydroxytetradecanoyl-CoA <=> 3-Oxotetradecanoyl-CoA. (S)-3-Hydroxytetradecanoyl-CoA + NAD+ <=> 3-Oxotetradecanoyl-CoA + NADH (R04739, EC 1.1.1.35). Catalysed by 3-hydroxyacyl-CoA dehydrogenase: BBC0122_004570.
  3-Oxotetradecanoyl-CoA <=> Lauroyl-CoA + Acetyl-CoA. Lauroyl-CoA + Acetyl-CoA <=> CoA + 3-Oxotetradecanoyl-CoA (R03858, EC 2.3.1.16). Catalysed by acetyl-CoA acyltransferase: BBC0122_004560.
  (S)-3-Hydroxydodecanoyl-CoA <=> 3-Oxododecanoyl-CoA. (S)-3-Hydroxydodecanoyl-CoA + NAD+ <=> 3-Oxododecanoyl-CoA + NADH + H+ (R04741, EC 1.1.1.35). Catalysed by 3-hydroxyacyl-CoA dehydrogenase: BBC0122_004570.
  3-Oxododecanoyl-CoA <=> Decanoyl-CoA + Acetyl-CoA. Decanoyl-CoA + Acetyl-CoA <=> CoA + 3-Oxododecanoyl-CoA (R04742, EC 2.3.1.16). Catalysed by acetyl-CoA acyltransferase: BBC0122_004560.
  (S)-Hydroxydecanoyl-CoA <=> 3-Oxodecanoyl-CoA. (S)-Hydroxydecanoyl-CoA + NAD+ <=> 3-Oxodecanoyl-CoA + NADH + H+ (R04743, EC 1.1.1.35). Catalysed by 3-hydroxyacyl-CoA dehydrogenase: BBC0122_004570.
  3-Oxodecanoyl-CoA <=> Octanoyl-CoA + Acetyl-CoA. Octanoyl-CoA + Acetyl-CoA <=> CoA + 3-Oxodecanoyl-CoA (R03778, EC 2.3.1.16). Catalysed by acetyl-CoA acyltransferase: BBC0122_004560.
  (S)-3-Hydroxyoctanoyl-CoA <=> 3-Oxooctanoyl-CoA. (S)-3-Hydroxyoctanoyl-CoA + NAD+ <=> 3-Oxooctanoyl-CoA + NADH + H+ (R04745, EC 1.1.1.35). Catalysed by 3-hydroxyacyl-CoA dehydrogenase: BBC0122_004570.
  3-Oxooctanoyl-CoA <=> Hexanoyl-CoA + Acetyl-CoA. Hexanoyl-CoA + Acetyl-CoA <=> CoA + 3-Oxooctanoyl-CoA (R04747, EC 2.3.1.16). Catalysed by acetyl-CoA acyltransferase: BBC0122_004560.
  (S)-Hydroxyhexanoyl-CoA <=> 3-Oxohexanoyl-CoA. (S)-Hydroxyhexanoyl-CoA + NAD+ <=> 3-Oxohexanoyl-CoA + NADH + H+ (R04748, EC 1.1.1.35). Catalysed by 3-hydroxyacyl-CoA dehydrogenase: BBC0122_004570.
  3-Oxohexanoyl-CoA <=> Butanoyl-CoA + Acetyl-CoA. Acetyl-CoA + Butanoyl-CoA <=> CoA + 3-Oxohexanoyl-CoA (R01177, EC 2.3.1.16, 2.3.1.9). Catalysed by acetyl-CoA C-acetyltransferase: BBC0122_002380, BBC0122_004560.
  (S)-3-Hydroxybutanoyl-CoA <=> Acetoacetyl-CoA. (S)-3-Hydroxybutanoyl-CoA + NAD+ <=> Acetoacetyl-CoA + NADH + H+ (R01975, EC 1.1.1.35). Catalysed by 3-hydroxyacyl-CoA dehydrogenase: BBC0122_004570.
  Acetoacetyl-CoA <=> Acetyl-CoA. 2 Acetyl-CoA <=> CoA + Acetoacetyl-CoA (R00238, EC 2.3.1.16, 2.3.1.9). Catalysed by acetyl-CoA C-acetyltransferase: BBC0122_002380, BBC0122_004560.
  Hexadecanoyl-[acp] => 3-Oxostearoyl-[acp]. Hexadecanoyl-[acp] + Malonyl-[acyl-carrier protein] <=> 3-Oxostearoyl-[acp] + Acyl-carrier protein + CO2 (R07762, EC 2.3.1.179, 2.3.1.41). Catalysed by 3-oxoacyl-[acyl-carrier-protein] synthase I: BBC0122_003030; 3-oxoacyl-[acyl-carrier-protein] synthase II: BBC0122_008720, BBC0122_010580, BBC0122_010590.
  3-Oxostearoyl-[acp] => (3R)-3-Hydroxyoctadecanoyl-[acyl-carrier protein]. 3-Oxostearoyl-[acp] + NADPH + H+ <=> (3R)-3-Hydroxyoctadecanoyl-[acyl-carrier protein] + NADP+ (R07763, EC 1.1.1.100). Catalysed by 3-oxoacyl-[acyl-carrier protein] reductase: BBC0122_004190, BBC0122_008700, BBC0122_010620.
  (3R)-3-Hydroxyoctadecanoyl-[acyl-carrier protein] => (2E)-Octadecenoyl-[acp]. (3R)-3-Hydroxyoctadecanoyl-[acyl-carrier protein] <=> (2E)-Octadecenoyl-[acp] + H2O (R07764, EC 2.3.1.-, 4.2.1.-). Catalysed by 3-hydroxyacyl-[acyl-carrier-protein] dehydratase: BBC0122_009990.
  (2E)-Octadecenoyl-[acp] => Octadecanoyl-[acyl-carrier protein]. (2E)-Octadecenoyl-[acp] + NADH + H+ <=> Octadecanoyl-[acyl-carrier protein] + NAD+ (R07765, EC 1.3.1.9). Catalysed by enoyl-[acyl-carrier protein] reductase I: BBC0122_003020, BBC0122_007020.

The pathway described above: Fatty acid metabolism - Bartonella apis
KEGG pathway bapi01212
Class: Pathway map

Modules complete in this genome
  Fatty acid biosynthesis, initiation (M00082)
  Fatty acid biosynthesis, elongation (M00083)
